One subsystem of bin_48 (msysbio/microbetag), a genome-scale metabolic model of an organism or community that the file does not name: 8 reactions and 2 genes.
The model file names no subsystems; reactions are grouped by the subsystem or pathway that their identifiers have in BiGG, VMH, KEGG or MetaCyc, so a group may be only a fragment of its pathway.

reaction | equation | compartment | EC | gene rule | PMID
NADH hydratase | H2O + NADH → (R)-NADHX | cytosol | - | SCN18_26_2_15_R4_B_scaffold_114_166886_167887__ (can also be spontaneous) | -
NADHX epimerase | Adenosine 5'-(3-{5-[(2S)-5-carbamoyl-2-hydroxy-3,4-dihydropyridin-1-yl]-5-deoxy-?-D-ribofuranosyl} dihydrogen diphosphate) ⇌ (R)-NADHX | cytosol | - | SCN18_26_2_15_R4_B_scaffold_42_226594_228705__ | -
NADH hydratase | H2O + NADH → Adenosine 5'-(3-{5-[(2S)-5-carbamoyl-2-hydroxy-3,4-dihydropyridin-1-yl]-5-deoxy-?-D-ribofuranosyl} dihydrogen diphosphate) | cytosol | - | SCN18_26_2_15_R4_B_scaffold_114_166886_167887__ (can also be spontaneous) | -
NADHX dehydratase | ADP + Adenosine 5'-(3-{5-[(2S)-5-carbamoyl-2-hydroxy-3,4-dihydropyridin-1-yl]-5-deoxy-?-D-ribofuranosyl} dihydrogen diphosphate) → AMP + H+ + NADH + Phosphate | cytosol | - | SCN18_26_2_15_R4_B_scaffold_42_226594_228705__ | -
NADPH hydratase | H2O + NADPH → (R)-NADPHX | cytosol | - | SCN18_26_2_15_R4_B_scaffold_114_166886_167887__ (can also be spontaneous) | -
NADPHX epimerase | (R)-NADPHX ⇌ (S)-NADPHX | cytosol | - | SCN18_26_2_15_R4_B_scaffold_42_226594_228705__ | -
NADPHX dehydratase | ADP + (S)-NADPHX → AMP + H+ + NADPH + Phosphate | cytosol | - | SCN18_26_2_15_R4_B_scaffold_42_226594_228705__ | -
NADPH hydratase | H2O + NADPH → (S)-NADPHX | cytosol | - | SCN18_26_2_15_R4_B_scaffold_114_166886_167887__ (can also be spontaneous) | -

Genes: SCN18_26_2_15_R4_B_scaffold_114_166886_167887__, SCN18_26_2_15_R4_B_scaffold_42_226594_228705__

Subsystem: Metabolite Repair